Organism: Saccharomyces cerevisiae
Category: Metabolite Pathway / Metabolic

Description
The biosynthesis of cardiolipin (CL) begins in the endoplasmic reticulum. Glycerone phosphate interacts with an NADPH resulting in the release of NADP and glycerol 3-phosphate. Glycerol 3-phosphate reacts with glycerol-3-phosphate O-acyltransferase resulting in the release of 1-acyl-sn-glycerol 3-phosphate (lysophosphatidic acid or LysoPA). The resulting compound reacts with an acyl-CoA via lysophosphatidate acyltransferase, resulting in the release of a phosphatidic acid (PA or 1,2-diacyl-sn-glycerol 3-phosphate). Phosphatidic acid is transported to the mitochondrial outer membrane. Once in, it gets transported into the mitochondrial inner membrane. The phosphatidic acid reacts with cytidine triphosphate through a phosphatidate cytidyltransferase resulting in the release of a CDP-diacylglycerol (CDP-DG). The resulting compound reacts with a glycerol 3-phosphate through a CDP-diacylglycerol-glycerol-3-phosphate 3-phosphatidyltransferase resulting in the release of cytidine monophosphate and phosphatidylglycerophosphate (PGP). PGP reacts with phosphatidylglycerophosphatase GEP4 resulting in the release of phosphatidylglycerol (PG). PG reacts with a CDP-DG through a cardiolipin synthase resulting in the release of CL and cytidine monophosphate. Cardiolipin remodelling begins with the removal of an acyl chain to form 1-monolysocardiolipin (1-MLCL) via the lipase Cld1p. This is followed by the enzyme Taz1p transferring an acyl chain from a phospholipid (e.g. phosphatidylcholine) to reform cardiolipin.

Reactions
1. Hydrogen Ion + Glycerone phosphate + NADPH => NADP + Glycerol 3-phosphate
2. (2E)-Hexadecenoyl-CoA + Glycerol 3-phosphate => Coenzyme A + 1-palmitoylglycerol 3-phosphate; enzyme: Glycerol-3-phosphate O-acyltransferase (GPT2, SCT1)
3. Palmityl-CoA + 1-palmitoylglycerol 3-phosphate => Coenzyme A + PA(10:0/14:1(11Z)); enzyme: oleoyl-CoA: lysophosphatidate acyltransferase (LOA1, ALE1, TGL4, SLC1, TGL5)
4. Transport: PA(10:0/14:1(11Z)) [Endoplasmic Reticulum] => PA(10:0/14:1(11Z)) [Mitochondrial Outer Membrane]; transporter: ERMES COMPLEX (MMM1, MDM12, MDM10, MDM34)
5. Transport: PA(10:0/14:1(11Z)) [Mitochondrial Outer Membrane] => PA(10:0/14:1(11Z)) [Inner Membrane]; transporter: Ups1/Mdm35p heterodimer (UPS1, MDM35)
6. Cytidine triphosphate + Hydrogen Ion + PA(10:0/14:1(11Z)) => CDP-DG(10:0/14:1(11Z)) + Pyrophosphate; enzyme: Phosphatidate cytidylyltransferase (CDS1, TAM41); EC 2.7.7.41
7. CDP-DG(10:0/14:1(11Z)) + Glycerol 3-phosphate => Cytidine monophosphate + PGP(16:0/16:0) + Hydrogen Ion; enzyme: CDP-diacylglycerol--glycerol-3-phosphate 3-phosphatidyltransferase (PGS1); EC 2.7.8.5
8. Water + PGP(16:0/16:0) => PG(16:0/16:0) + Phosphate; enzyme: Phosphatidylglycerophosphatase GEP4, mitochondrial (GEP4); EC 3.1.3.27
9. PG(16:0/16:0) + CDP-DG(18:0/24:0) => Cytidine monophosphate + Hydrogen Ion + CL(10:0/14:1(11Z)/18:0/24:0); enzyme: Cardiolipin synthase (CMP-forming) (CRD1); EC 2.7.8.41
10. CL(10:0/14:1(11Z)/18:0/24:0) => CL(10:0/14:1(11Z)/18:0/24:0) (the change is not specified)
11. CL(10:0/14:1(11Z)/18:0/24:0) => 1-MLCL(0:0/16:0/16:0/16:0); enzyme: lipase Cldp1 (CENPK1137D_3078)
12. 1-MLCL(0:0/16:0/16:0/16:0) => 2-MLCL(16:0/16:0/16:0/0:0)
13. 2-MLCL(16:0/16:0/16:0/0:0) => 2-MLCL(16:0/16:0/16:0/0:0) (the change is not specified)
14. 2-MLCL(16:0/16:0/16:0/0:0) => CL(10:0/14:1(11Z)/18:0/24:0); enzyme: transacylase Taz1p (CENPK1137D_1833)

Proteins
Glycerol-3-phosphate O-acyltransferase 2 (GPT2, P36148); Glycerol-3-phosphate O-acyltransferase 1 (SCT1, P32784); acyl-CoA:lyso-phospholipid acyltransferase (ALE1, Q08548); Probable 1-acyl-sn-glycerol-3-phosphate acyltransferase (SLC1, P33333); Lipase 4 (TGL4, P36165); Lysophosphatidic acid:oleoyl-CoA acyltransferase 1 (LOA1, Q06508); Lipase 5 (TGL5, Q12043); CDP-diacylglycerol--glycerol-3-phosphate 3-phosphatidyltransferase (PGS1, P25578); Phosphatidate cytidylyltransferase, mitochondrial (TAM41, P53230); Phosphatidylglycerophosphatase GEP4, mitochondrial (GEP4, P38812); Protein UPS1, mitochondrial (UPS1, Q05776); Mitochondrial distribution and morphology protein 34 (MDM34, P53083); Phosphatidate cytidylyltransferase (CDS1, P38221); Mitochondrial distribution and morphology protein 35 (MDM35, O60200); Maintenance of mitochondrial morphology protein 1 (MMM1, P41800); Mitochondrial distribution and morphology protein 10 (MDM10, P18409); Mitochondrial distribution and morphology protein 12 (MDM12, Q92328); Cardiolipin synthase (CMP-forming) (CRD1, Q07560); lipase Cldp1 (CENPK1137D_3078, N1P9W4); transacylase Taz1p (CENPK1137D_1833, N1NWI7)

Metabolites
(2E)-Hexadecenoyl-CoA; 1-MLCL(0:0/16:0/16:0/16:0); 1-palmitoylglycerol 3-phosphate; 2-MLCL(16:0/16:0/16:0/0:0); CDP-DG(10:0/14:1(11Z)); CDP-DG(18:0/24:0); CL(10:0/14:1(11Z)/18:0/24:0); Coenzyme A; Cytidine monophosphate; Cytidine triphosphate; Glycerol 3-phosphate; Glycerone phosphate; Hydrogen Ion; NADP; NADPH; PA(10:0/14:1(11Z)); PG(16:0/16:0); PGP(16:0/16:0); Palmityl-CoA; Phosphate; Pyrophosphate; Water

References
PMID 8196651, PMID 7961476, PMID 15210723, PMID 7476212, PMID 8789261, PMID 9169874, PMID 11544256, PMID 8196765, PMID 24374639, PMID 7608137, PMID 1332308, PMID 8972579, PMID 8203164

Pathway: Cardiolipin Biosynthesis CL(10:0/14:1(11Z)/18:0/24:0) (SMP0003583, PW004381)